One subsystem of allOutput (diCenzo-GC/S_meliloti_pSymA_swapping), a genome-scale metabolic model of an organism or community that the file does not name: 3 reactions and 5 genes.
The model file names no subsystems; reactions are grouped by the subsystem or pathway that their identifiers have in BiGG, VMH, KEGG or MetaCyc, so a group may be only a fragment of its pathway.

1. L-Alanine racemase, EC 5.1.1.1
   L-Alanine <=> D-Alanine  (cytosol)
   Genes: smc00557 or (smc00557)

2. D-Alanine:2-oxoglutarate aminotransferase, EC 2.6.1.21
   2-Oxoglutarate + D-Alanine <=> Pyruvate + D-Glutamate  (cytosol)
   Genes: (Annotated_BL225C.CDS.10981 or smc01047) or ((smc01047))

3. D-AlanineD-Alanine ligase (ADP-forming), EC 6.3.2.4
   ATP + 2 D-Alanine => H+ + Phosphate + ADP + Ala-Ala  (cytosol)
   Genes: smc01871 or (smc01871 or (Annotated_BL225C.CDS.11197))

Genes: smc00557, Annotated_BL225C.CDS.10981, smc01047, smc01871, Annotated_BL225C.CDS.11197

Subsystem: D-Alanine metabolism